One subsystem of Path2Models BMID000000140295, a genome-scale metabolic model of Eubacterium rectale (strain ATCC 33656 / VPI 0990): 22 reactions and 28 genes.
The model assigns no subsystems; reactions are grouped by the KEGG pathway of their KEGG reaction, so a group may be only a fragment of its pathway. Arrows are two-way because the pipeline did not curate directions.

- beta-D-fructofuranose 6-phosphate(2-) ⇌ alpha-D-glucose 6-phosphate(2-) in the intracellular. alpha-D-Glucose 6-phosphate ketol-isomerase (EC 5.3.1.9), encoded by EUBREC_0228. KEGG R02740.
- alpha-D-glucose 6-phosphate(2-) ⇌ alpha-D-glucose 1-phosphate(2-) in the intracellular. alpha-D-Glucose 1-phosphate 1,6-phosphomutase (EC 5.4.2.10, 5.4.2.2, 5.4.2.5, 5.4.2.6, 5.4.2.8), encoded by EUBREC_2615. KEGG R00959.
- H(+) + ATP + alpha-D-glucose 1-phosphate(2-) ⇌ diphosphate(3-) + ADP-D-glucose in the intracellular. ATP:alpha-D-glucose-1-phosphate adenylyltransferase (EC 2.7.7.27), encoded by EUBREC_0451 or EUBREC_0452 or EUBREC_2215 or EUBREC_2216. KEGG R00948.
- linear maltodextrin + ADP ⇌ ADP-D-glucose + linear maltodextrin in the intracellular. ADP-glucose:1,4-alpha-D-glucan 4-alpha-D-glucosyltransferase (EC 2.4.1.21), encoded by EUBREC_1960 or EUBREC_2169. KEGG R02421, R06049.
- linear maltodextrin ⇌ starch in the intracellular. 1,4-alpha-D-Glucan:1,4-alpha-D-glucan 6-alpha-D-(1,4-alpha-D-glucano)-transferase (EC 2.4.1.18), encoded by EUBREC_0027. KEGG R02110, R06186.
- linear maltodextrin + alpha-D-glucose 1-phosphate(2-) ⇌ starch + phosphate in the intracellular. 1,4-alpha-D-Glucan:orthophosphate alpha-D-glucosyltransferase (EC 2.4.1.1), encoded by EUBREC_1054 or EUBREC_2426. KEGG R02111, R06185.
- starch + H2O ⇌ starch + alpha-D-glucose in the intracellular. 1,4-alpha-D-Glucan glucohydrolase (EC 3.2.1.10, 3.2.1.3), encoded by EUBREC_0891. KEGG R01790, R01791.
- alpha,alpha-trehalose ⇌ starch in the intracellular. R09995, encoded by EUBREC_1819 or EUBREC_2964. KEGG R09995.
- H(+) + alpha-D-glucose 6-phosphate(2-) + ADP ⇌ ATP + alpha-D-glucose in the intracellular. ATP:alpha-D-glucose 6-phosphotransferase (EC 2.7.1.1, 2.7.1.2), encoded by EUBREC_2932. KEGG R01786.
- sucrose + H2O ⇌ beta-D-fructofuranose + alpha-D-glucose in the intracellular. sucrose alpha-glucohydrolase (EC 3.2.1.20, 3.2.1.21, 3.2.1.22, 3.2.1.26, 3.2.1.48), encoded by EUBREC_0500 or EUBREC_2592 or EUBREC_0257 or EUBREC_0282. KEGG R00802, R06088.
- H2O + D-glucoside ⇌ a primary alcohol + alpha-D-glucose in the intracellular. D-Glucoside glucohydrolase (EC 3.2.1.21), encoded by EUBREC_1044 or EUBREC_2820 or EUBREC_2879. KEGG R03527.
- maltose + H2O ⇌ 2 alpha-D-glucose in the intracellular. maltose glucohydrolase (EC 3.2.1.20), encoded by EUBREC_0500 or EUBREC_2592 or EUBREC_1840. KEGG R00028, R06084.
- H2O + isomaltose ⇌ D-glucopyranose + alpha-D-glucose in the intracellular. Isomaltose 6-alpha-D-glucanohydrolase (EC 3.2.1.10, 3.2.1.21), encoded by EUBREC_0891. KEGG R01718.
- H2O + alpha-D-glucose 6-phosphate(2-) ⇌ phosphate + alpha-D-glucose in the intracellular. alpha-D-Glucose 6-phosphate phosphohydrolase (EC 3.1.3.9), encoded by EUBREC_2932. KEGG R01788.
- maltose ⇌ D-glucopyranose + linear maltodextrin in the intracellular. 1,4-alpha-D-Glucan:1,4-alpha-D-glucan 4-alpha-D-glycosyltransferase (EC 2.4.1.25), encoded by EUBREC_1840 or EUBREC_0500 or EUBREC_2592. KEGG R05196, R06069.
- H(+) + ADP + beta-D-fructofuranose 6-phosphate(2-) ⇌ beta-D-fructofuranose + ATP in the intracellular. ATP:D-fructose 6-phosphotransferase (EC 2.7.1.1, 2.7.1.4), encoded by EUBREC_0258 or EUBREC_1413. KEGG R00760, R00867.
- H2O + Sucrose 6-phosphate ⇌ beta-D-fructofuranose + alpha-D-glucose 6-phosphate(2-) in the intracellular. Sucrose 6-phosphate fructohydrolase (EC 3.2.1.26, 3.2.1.-), encoded by EUBREC_0257 or EUBREC_0282. KEGG R03921.
- sucrose + phosphate ⇌ beta-D-fructofuranose + alpha-D-glucose 1-phosphate(2-) in the intracellular. sucrose:phosphate alpha-D-glucosyltransferase (EC 2.4.1.7), encoded by EUBREC_0490. KEGG R00803, R06034.
- H2O + Cellulose ⇌ beta-D-glucose + Cellulose in the intracellular. 1,4-beta-D-Glucan glucohydrolase (EC 3.2.1.21), encoded by EUBREC_1044 or EUBREC_2820 or EUBREC_2879. KEGG R02887, R06077.
- H2O + cellobiose ⇌ 2 beta-D-glucose in the intracellular. cellobiose glucohydrolase (EC 3.2.1.21), encoded by EUBREC_1044 or EUBREC_2820 or EUBREC_2879. KEGG R00026.
- H2O + Cellulose ⇌ cellobiose + Cellulose in the intracellular. 1,4-(1,3;1,4)-beta-D-Glucan 4-glucanohydrolase (EC 3.2.1.4, 3.2.1.91), encoded by EUBREC_0616. KEGG R02886.
- H2O + 1,4-beta-D-Xylan ⇌ D-xylose + 1,4-beta-D-Xylan in the intracellular. D-xylose xylohydrolase (EC 3.2.1.37), encoded by EUBREC_1042. KEGG R01433, R06203.

Genes: EUBREC_0228, EUBREC_2615, EUBREC_2932, EUBREC_0258, EUBREC_1413, EUBREC_1044, EUBREC_2820, EUBREC_2879, EUBREC_1042, EUBREC_0257, EUBREC_0282, EUBREC_0500, EUBREC_2592, EUBREC_0616, EUBREC_0451, EUBREC_0452, EUBREC_2215, EUBREC_2216, EUBREC_0027, EUBREC_1840, EUBREC_1054, EUBREC_2426, EUBREC_1960, EUBREC_2169, EUBREC_0490, EUBREC_0891, EUBREC_1819, EUBREC_2964

Subsystem: Starch and sucrose metabolism